AGORA 1.03 Ruminococcus champanellensis 18P13: Peptide metabolism
Organism: Ruminococcus champanellensis 18P13
18 reactions and 2 genes.

1. Hydrolysis of L-alanyl-L-aspartate (ALAASP1c)
   L-alanyl-L-aspartate + H2O <=> L-alanine + L-aspartate(1-)  (cytosol)
   Genes: 213810.4.peg.1386 or 213810.4.peg.2198

2. Hydrolysis of L-alanyl-L-glutamine (ALAGLN1c)
   L-alanyl-L-glutamine + H2O <=> L-alanine + L-glutamine  (cytosol)
   Genes: 213810.4.peg.1386 or 213810.4.peg.2198

3. Hydrolysis of L-alanyl-L-glutamate (ALAGLU1c)
   L-alanyl-L-glutamate + H2O <=> L-alanine + L-glutamate(1-)  (cytosol)
   Genes: 213810.4.peg.1386 or 213810.4.peg.2198

4. Hydrolysis of L-alanylglycine (ALAGLY1c)
   L-alanylglycine + H2O <=> L-alanine + Glycine  (cytosol)
   Genes: 213810.4.peg.1386 or 213810.4.peg.2198

5. Hydrolysis of L-alanyl-L-histidine (ALAHIS1c)
   L-alanyl-L-histidine + H2O <=> L-alanine + L-histidine  (cytosol)
   Genes: 213810.4.peg.1386 or 213810.4.peg.2198

6. Hydrolysis of L-alanyl-L-leucine (ALALEU1c)
   L-alanyl-L-leucine + H2O <=> L-alanine + L-leucine  (cytosol)
   Genes: 213810.4.peg.1386 or 213810.4.peg.2198

7. Hydrolysis of L-alanyl-L-threonine (ALATHR1c)
   L-alanyl-L-threonine + H2O <=> L-alanine + L-threonine  (cytosol)
   Genes: 213810.4.peg.1386 or 213810.4.peg.2198

8. Hydrolysis of L-methionyl-L-alanine (METALA1c)
   H2O + L-methionyl-L-alanine <=> L-alanine + L-methionine  (cytosol)
   Genes: 213810.4.peg.1386 or 213810.4.peg.2198

9. Hydrolysis of Glycyl-L-methionine (GLYMET1c)
   Glycyl-L-methionine + H2O <=> Glycine + L-methionine  (cytosol)
   Genes: 213810.4.peg.1386 or 213810.4.peg.2198

10. Hydrolysis of Glycyl-L-asparagine (GLYASN1c)
   Glycyl-L-asparagine + H2O <=> L-asparagine + Glycine  (cytosol)
   Genes: 213810.4.peg.1386 or 213810.4.peg.2198

11. Hydrolysis of Glycyl-L-aspartate (GLYASP1c)
   Glycyl-L-aspartate + H2O <=> L-aspartate(1-) + Glycine  (cytosol)
   Genes: 213810.4.peg.1386 or 213810.4.peg.2198

12. Hydrolysis of Glycyl-L-glutamine (GLYGLN1c)
   Glycyl-L-glutamine + H2O <=> L-glutamine + Glycine  (cytosol)
   Genes: 213810.4.peg.1386 or 213810.4.peg.2198

13. Hydrolysis of Glycyl-L-glutamate (GLYGLU1c)
   Glycyl-L-glutamate + H2O <=> L-glutamate(1-) + Glycine  (cytosol)
   Genes: 213810.4.peg.1386 or 213810.4.peg.2198

14. Hydrolysis of Glycylleucine (GLYLEUHYDROc), EC 3.4.11.2
   Glycylleucine + H2O <=> Glycine + L-leucine  (cytosol)
   Genes: 213810.4.peg.1386 or 213810.4.peg.2198

15. Hydrolysis of Glycylphenylalanine (GLYPHEHYc), EC 3.4.11.2, 3.4.13
   Glycylphenylalanine + H2O <=> Glycine + L-phenylalanine  (cytosol)
   Genes: 213810.4.peg.1386 or 213810.4.peg.2198

16. Hydrolysis of Prolylglycine (GLYPROPRO1c), EC 3.4.13.18
   Glycylproline + H2O <=> Glycine + L-proline  (cytosol)
   Genes: 213810.4.peg.1386 or 213810.4.peg.2198

17. Hydrolysis of Glycyl-L-tyrosine (GLYTYR1c)
   Glycyl-L-tyrosine + H2O <=> Glycine + L-tyrosine  (cytosol)
   Genes: 213810.4.peg.1386 or 213810.4.peg.2198

18. Gly-Cys aminopeptidase (AMPTASEGC)
   Gly-Cys + H2O => L-cysteine + Glycine  (cytosol)
   Genes: 213810.4.peg.1386 or 213810.4.peg.2198

Genes: 213810.4.peg.1386, 213810.4.peg.2198